One subsystem of AGORA2 Streptococcus pneumoniae GA47461, a genome-scale metabolic model of Streptococcus pneumoniae GA47461, version 2.01: 11 reactions and 9 genes.

- N6-(1,2-Dicarboxyethyl)-AMP <=> AMP + Fumarate in the cytosol. adenylsuccinate lyase (EC 4.3.2.2), encoded by CN57_RS03280.
- (S)-2-[5-Amino-1-(5-phospho-D-ribosyl)imidazole-4-carboxamido]succinate <=> 5-Amino-1-(5-Phospho-D-ribosyl)imidazole-4-carboxamide + Fumarate in the cytosol. adenylosuccinate lyase (EC 4.3.2.2), encoded by CN57_RS03280.
- 10-Formyltetrahydrofolate + 5-Amino-1-(5-Phospho-D-ribosyl)imidazole-4-carboxamide <=> 5-Formamido-1-(5-phospho-D-ribosyl)imidazole-4-carboxamide + 5,6,7,8-Tetrahydrofolate in the cytosol. Phosphoribosylaminoimidazolecarboxamide Formyltransferase (EC 2.1.2.3), encoded by 760838.3.39_12.peg.
- H2O + IMP <=> 5-Formamido-1-(5-phospho-D-ribosyl)imidazole-4-carboxamide in the cytosol. IMP Cyclohydrolase (EC 2.1.2.3, 3.5.4.10), encoded by 760838.3.39_12.peg.
- L-glutamine + H2O + 5-Phospho-alpha-D-ribose 1-diphosphate => L-glutamate + Diphosphate + 5-Phospho-beta-D-ribosylamine in the cytosol. Glutamine Phosphoribosyldiphosphate Amidotransferase (EC 2.4.2.14), encoded by 760838.3.35.peg.
- ATP + Glycine + 5-Phospho-beta-D-ribosylamine => ADP + N1-(5-Phospho-D-ribosyl)glycinamide + H+ + phosphate in the cytosol. phosphoribosylglycinamide synthetase (EC 6.3.4.13), encoded by 760838.3.40.peg.
- 10-Formyltetrahydrofolate + N1-(5-Phospho-D-ribosyl)glycinamide => N2-Formyl-N1-(5-phospho-D-ribosyl)glycinamide + H+ + 5,6,7,8-Tetrahydrofolate in the cytosol. phosphoribosylglycinamide formyltransferase, irreversible (EC 2.1.2.2), encoded by 760838.3.37_3.peg.
- ATP + N2-Formyl-N1-(5-phospho-D-ribosyl)glycinamide + L-glutamine + H2O => ADP + 2-(Formamido)-N1-(5-phospho-D-ribosyl)acetamidine + L-glutamate + H+ + phosphate in the cytosol. Phosphoribosylformylglycinamidine Synthase (EC 6.3.5.3), encoded by 760838.3.34_5_6.peg or 760838.3.34_5_6.peg.
- ATP + 2-(Formamido)-N1-(5-phospho-D-ribosyl)acetamidine => ADP + 5-amino-1-(5-phospho-D-ribosyl)imidazole + 2 H+ + phosphate in the cytosol. phosphoribosylaminoimidazole synthase (EC 6.3.3.1), encoded by 760838.3.36_8.peg.
- 5-amino-1-(5-phospho-D-ribosyl)imidazole + ATP + Bicarbonate => 5-amino-1-(5-phospho-D-ribosyl)imidazole-4-carboxylate + ADP + H+ + phosphate in the cytosol. Phosphoribosylaminoimidazole carboxylase (EC 4.1.1.21), encoded by 760838.3.42_9.peg.
- 5-amino-1-(5-phospho-D-ribosyl)imidazole-4-carboxylate + L-aspartate + ATP => (S)-2-[5-Amino-1-(5-phospho-D-ribosyl)imidazole-4-carboxamido]succinate + ADP + H+ + phosphate in the cytosol. phosphoribosylaminoimidazolesuccinocarboxamide synthase (EC 6.3.2.6), encoded by 760838.3.33_10.peg.

Subsystem: Purine synthesis